Cardiolipin Biosynthesis CL(i-13:0/i-18:0/i-15:0/a-25:0) (SMP0059016, PW059952)

Organism: Homo sapiens
Category: Disease

Summary:
Cardiolipin (CL) is an important component of the inner mitochondrial membrane where it constitutes about 20% of the total lipid composition. It is essential for the optimal function of numerous enzymes that are involved in mitochondrial energy metabolism. (Wikipedia) Cardiolipin biosynthesis occurs mainly in the mitochondria, but there also exists an alternative synthesis route for CDP-diacylglycerol that takes place in the endoplasmic reticulum. This second route may supplement this pathway. All membrane-localized enzymes are coloured dark green in the image. First, dihydroxyacetone phosphate (or glycerone phosphate) from glycolysis is used by the cytosolic enzyme glycerol-3-phosphate dehydrogenase [NAD(+)] to synthesize sn-glycerol 3-phosphate. Second, the mitochondrial outer membrane enzyme glycerol-3-phosphate acyltransferase esterifies an acyl-group to the sn-1 position of sn-glycerol 3-phosphate to form 1-acyl-sn-glycerol 3-phosphate (lysophosphatidic acid or LPA). Third, the enzyme 1-acyl-sn-glycerol-3-phosphate acyltransferase converts LPA into phosphatidic acid (PA or 1,2-diacyl-sn-glycerol 3-phosphate) by esterifying an acyl-group to the sn-2 position of the glycerol backbone. PA is then transferred to the inner mitochondrial membrane to continue cardiolipin synthesis. Fourth, magnesium-dependent phosphatidate cytidylyltransferase catalyzes the conversion of PA into CDP-diacylglycerol. Fifth, CDP-diacylglycerol--glycerol-3-phosphate 3-phosphatidyltransferase synthesizes phosphatidylglycerophosphate (PGP). Sixth, phosphatidylglycerophosphatase and protein-tyrosine phosphatase dephosphorylates PGP to form phosphatidylglycerol (PG). Last, cardiolipin synthase catalyzes the synthesis of cardiolipin by transferring a phosphatidyl group from a second CDP-diacylglycerol to PG. It requires a divalent metal cation cofactor. Newly synthesized cardiolipins undergo remodeling, a process carried out by the enzyme tafazzin. A mutated tafazzin gene disrupts this post-synthetic remodeling and causes Barth syndrome (BTHS), an X-linked human disease (PMID: 16973164). BTHS patients seem to lack acyl specificity and consequently, many potential cardiolipin species can exist (PMID: 16226238).

Reactions and transport:
1. NADH + Dihydroxyacetone phosphate + Hydrogen Ion => NAD + Glycerol 3-phosphate; catalysed by Glycerol-3-phosphate dehydrogenase [NAD(+)], cytoplasmic (GPD1)
2. Isotridecanoyl-CoA + Glycerol 3-phosphate => Coenzyme A + LPA(i-13:0/0:0); catalysed by Glycerol-3-phosphate acyltransferase 1, mitochondrial (GPAM)
3. LPA(i-13:0/0:0) + Isooctadecanoyl-CoA => Coenzyme A + PA(i-13:0/i-18:0); catalysed by 1-acyl-sn-glycerol-3-phosphate acyltransferase epsilon (AGPAT5)
4. Cytidine triphosphate + PA(i-13:0/i-18:0) => CDP-DG(i-13:0/i-18:0) + Pyrophosphate; catalysed by Phosphatidate cytidylyltransferase 2 (CDS2); EC 2.7.7.41
5. CDP-DG(i-13:0/i-18:0) + Glycerol 3-phosphate => Cytidine monophosphate + PGP(i-13:0/i-18:0); catalysed by CDP-diacylglycerol--glycerol-3-phosphate 3-phosphatidyltransferase, mitochondrial (PGS1); EC 2.7.8.5
6. PGP(i-13:0/i-18:0) + Water => PG(i-13:0/i-18:0) + Phosphate; catalysed by Phosphatidylglycerophosphatase and protein-tyrosine phosphatase 1 (PTPMT1)
7. PG(i-13:0/i-18:0) + CDP-DG(i-15:0/a-25:0) => Cytidine monophosphate + CL(i-13:0/i-18:0/i-15:0/a-25:0); catalysed by Cardiolipin synthase (CRLS1)

Linked pathways:
Glycolysis via Dihydroxyacetone phosphate

Proteins:
Phosphatidate cytidylyltransferase 2 (CDS2, O95674); Cardiolipin synthase (CRLS1, Q9UJA2); CDP-diacylglycerol--glycerol-3-phosphate 3-phosphatidyltransferase, mitochondrial (PGS1, Q32NB8); Glycerol-3-phosphate acyltransferase 1, mitochondrial (GPAM, Q9HCL2); Glycerol-3-phosphate dehydrogenase [NAD(+)], cytoplasmic (GPD1, P21695); Phosphatidylglycerophosphatase and protein-tyrosine phosphatase 1 (PTPMT1, Q8WUK0); 1-acyl-sn-glycerol-3-phosphate acyltransferase epsilon (AGPAT5, Q9NUQ2)

Metabolites:
CDP-DG(i-13:0/i-18:0); CDP-DG(i-15:0/a-25:0); CL(i-13:0/i-18:0/i-15:0/a-25:0); Coenzyme A; Cytidine monophosphate; Cytidine triphosphate; Dihydroxyacetone phosphate; Glycerol 3-phosphate; Hydrogen Ion; Isooctadecanoyl-CoA; Isotridecanoyl-CoA; LPA(i-13:0/0:0); NAD; NADH; PA(i-13:0/i-18:0); PG(i-13:0/i-18:0); PGP(i-13:0/i-18:0); Phosphate; Pyrophosphate; Water

References:
PMID 16678169, PMID 21173190, PMID 22409430, PMID 18238778, PMID 16460752, PMID 24549054, PMID 7772607, PMID 14702039, PMID 17974005